One subsystem of 2702.168 (emmamglass/Gardnerella_Pangenome), a genome-scale metabolic model of Gardnerella vaginalis: 13 reactions and 13 genes.
The model file names no subsystems; reactions are grouped by the subsystem or pathway that their identifiers have in BiGG, VMH, KEGG or MetaCyc, so a group may be only a fragment of its pathway.
Identifiers like cyj:Cyan7822_3999 are KEGG genes, often of other species, which seem to stand in for this genome's matching genes.

reaction | equation | compartment | EC | gene rule | PMID
rxn11665 | H2O + Mg-Protoporphyrin IX 13-monomethyl ester + A <-> 13(1)-Hydroxy-Mg-protoporphyrin IX 13-monomethyl ester + AH2 | cytosol | - | cyj:Cyan7822_3999 | -
rxn11666 | 13(1)-Hydroxy-Mg-protoporphyrin IX 13-monomethyl ester + A <-> 13(1)-Oxo-Mg-protoporphyrin IX 13-monomethyl ester + AH2 | cytosol | - | cyj:Cyan7822_3999 | -
rxn11667 | 13(1)-Oxo-Mg-protoporphyrin IX 13-monomethyl ester + A <-> Divinylprotochlorophyllide + AH2 | cytosol | - | cyj:Cyan7822_3999 | -
Anaerobic Cobalt Chelatase | Co2+ + Sirohydrochlorin <-> Cobalt-precorrin 2 + 2 H+ | cytosol | 4.99.1.3 | kal:KALB_1452 | -
S-Adenosyl-L-Methionine:Cobalt-Precorrin-5B (C1)-Methyltransferase | Cobalt-precorrin 5B + S-Adenosyl-L-methionine <-> Cobalt-precorrin 6 + S-Adenosyl-homocysteine + H+ | cytosol | 2.1.1.195 | pth:PTH_0951 or fpra:CG447_11805 | -
(S)-4-Amino-5-oxopentanoate 4,5-aminomutase | L-Glutamate1-semialdehyde <-> 5-Aminolevulinate | cytosol | 5.4.3.8 | ckp:ckrop_1905 | -
CobT | Dimethylbenzimidazole + Nicotinate ribonucleotide <-> Niacin + H+ + alpha-Ribazole 5'-phosphate | cytosol | 2.4.2.21 | bpsa:BBU_1201 | -
alpha-ribazole 5-phosphate phosphatase | alpha-Ribazole 5'-phosphate + H2O -> alpha-Ribazole + Phosphate | cytosol | 3.1.3.73 | cjk:jk0669 | -
Magnesium-protoporphyrin IX chelatase | Mg + Protoporphyrin + H2O + ATP <-> Mg-protoporphyrin IX + ADP + Phosphate + 3 H+ | cytosol | 6.6.1.1 | mka:MK0192 or ssan:NX02_18490 | -
Coproporphyrinogen-Iii:S-Adenosyl-L-Methionine Oxidoreductase(Decarboxylating) | CoproporphyrinogenIII + 2 S-Adenosyl-L-methionine <-> ProtoporphyrinogenIX + 2 5'-Deoxyadenosine + 2 CO2 + 2 L-Methionine | cytosol | 1.3.98.3, 1.3.99.22 | dfo:Dform_00671 | -
adenosylcobyric acid synthase (glutamine-hydrolysing) | Adenosyl cobyrinate diamide + 4 H2O + 4 ATP + 4 L-Glutamine <-> Adenosylcobyric acid + 4 ADP + 4 Phosphate + 4 L-Glutamate + 4 H+ | cytosol | 6.3.5.10 | fpra:CG447_11875 | -
Glutamate--Trna Ligase | tRNA-Glu + ATP + L-Glutamate <-> L-Glutamyl-tRNA-Glu + PPi + AMP + H+ | cytosol | 6.1.1.17, 6.1.1.24 | bast:BAST_1520 or gvh:HMPREF9231_0209 | -
Fe(II):oxygen oxidoreductase | 4 Fe2+ + O2 + 4 H+ <-> 4 fe3 + 2 H2O | cytosol | 1.16.3.1 | - | -

Subsystem: Porphyrin and chlorophyll metabolism